Streptomycin biosynthesis in Actinobacillus succinogenes 130Z
Subsystem of KBase model GCF_000017245.1, a genome-scale metabolic model of Actinobacillus succinogenes 130Z. It holds 5 reactions and 5 genes.
The model file names no subsystems; reactions are grouped by the subsystem or pathway that their identifiers have in BiGG, VMH, KEGG or MetaCyc, so a group may be only a fragment of its pathway.

- Glucose-1-phosphate + TTP <=> PPi + dTDPglucose in the cytosol. dTTP:alpha-D-glucose-1-phosphate thymidylyltransferase (EC 2.7.7.24), encoded by ASUC_RS04290.
- dTDPglucose => H2O + dTDP-4-oxo-6-deoxy-D-glucose in the cytosol. dTDPglucose 4,6-hydro-lyase (EC 4.2.1.46), encoded by ASUC_RS04275.
- dTDP-4-oxo-6-deoxy-D-glucose <=> dTDP-4-oxo-L-rhamnose in the cytosol. dTDP-4-dehydro-6-deoxy-D-glucose 3,5-epimerase (EC 5.1.3.13), encoded by ASUC_RS04305.
- NADP + dTDP-rhamnose <=> NADPH + H+ + dTDP-4-oxo-L-rhamnose in the cytosol. dTDP-6-deoxy-L-mannose:NADP+ 4-oxidoreductase (EC 1.1.1.133), encoded by ASUC_RS04295.
- H2O + Inositol 3-phosphate => Phosphate + L-Inositol in the cytosol. 1D-myo-Inositol 3-phosphate phosphohydrolase (EC 3.1.3.25), encoded by ASUC_RS04470.